Cardiolipin Biosynthesis CL(a-13:0/15:0/22:0/23:0) (SMP0311245)

Organism: Mus musculus
Category: Metabolite Pathway / Metabolic

Summary:
Cardiolipin (CL) is an important component of the inner mitochondrial membrane where it constitutes about 20% of the total lipid composition. It is essential for the optimal function of numerous enzymes that are involved in mitochondrial energy metabolism (Wikipedia). Cardiolipin biosynthesis occurs mainly in the mitochondria, but there also exists an alternative synthesis route for CDP-diacylglycerol that takes place in the endoplasmic reticulum. This second route may supplement this pathway. All membrane-localized enzymes are coloured dark green in the image. First, dihydroxyacetone phosphate (or glycerone phosphate) from glycolysis is used by the cytosolic enzyme glycerol-3-phosphate dehydrogenase [NAD(+)] to synthesize sn-glycerol 3-phosphate. Second, the mitochondrial outer membrane enzyme glycerol-3-phosphate acyltransferase esterifies an acyl-group to the sn-1 position of sn-glycerol 3-phosphate to form 1-acyl-sn-glycerol 3-phosphate (lysophosphatidic acid or LPA). Third, the enzyme 1-acyl-sn-glycerol-3-phosphate acyltransferase converts LPA into phosphatidic acid (PA or 1,2-diacyl-sn-glycerol 3-phosphate) by esterifying an acyl-group to the sn-2 position of the glycerol backbone. PA is then transferred to the inner mitochondrial membrane to continue cardiolipin synthesis. Fourth, magnesium-dependent phosphatidate cytidylyltransferase catalyzes the conversion of PA into CDP-diacylglycerol. Fifth, CDP-diacylglycerol--glycerol-3-phosphate 3-phosphatidyltransferase synthesizes phosphatidylglycerophosphate (PGP). Sixth, phosphatidylglycerophosphatase and protein-tyrosine phosphatase dephosphorylates PGP to form phosphatidylglycerol (PG). Last, cardiolipin synthase catalyzes the synthesis of cardiolipin by transferring a phosphatidyl group from a second CDP-diacylglycerol to PG. It requires a divalent metal cation cofactor.

References:
PMID 3027100, PMID 3755721, PMID 3015943, PMID 1721057, PMID 16682971, PMID 16141072